AGORA2 Streptococcus agalactiae LMG 14609: Glycerophospholipid metabolism
Organism: Streptococcus agalactiae LMG 14609
131 reactions and 38 genes.

- 14-methyl-hexa-decanoyl-ACP + Coenzyme A <=> acyl carrier protein + fa12coa,Anteiso-C17:0 CoA Anteisoheptadecanoyl-CoA in the cytosol. 14-methyl-hexa-decanoyl-ACP[acyl-carrier-protein] transferase (EC 2.3.1.180), encoded by WP_001044784.1 or SAG0135_RS16130. MetaNetX MNXR53361.
- 2-methylbutanoyl-CoA(4-) + acyl carrier protein <=> 2-methylbutanoyl-ACP,2-methylbutyryl-ACP + Coenzyme A in the cytosol. 2-methylbutanoyl-CoA[acyl-carrier-protein] transferase (EC 2.3.1.180), encoded by SAG0135_RS16130 or WP_001044784.1. MetaNetX MNXR53357.
- 12-methyl-tetra-decanoyl-ACP + Coenzyme A <=> acyl carrier protein + fa4coa,Anteiso-C15:0 CoA Anteisopentadecanoyl-CoA in the cytosol. 12-methyl-tetra-decanoyl-ACP[acyl-carrier-protein] transferase (EC 2.3.1.180), encoded by WP_001044784.1 or SAG0135_RS16130. MetaNetX MNXR53360.
- acyl carrier protein + isobutyryl-CoA(4-) <=> 2-methylpropionyl-ACP,isobutyryl-ACP + Coenzyme A in the cytosol. 2-methylpropionyl-CoA[acyl-carrier-protein] transferase (EC 2.3.1.180), encoded by WP_001044784.1 or SAG0135_RS16130. MetaNetX MNXR53359.
- 14-methyl-pentadecanoyl-ACP + Coenzyme A <=> acyl carrier protein + fa6coa,Iso-C16:0 CoA Isohexadecanoyl-CoA in the cytosol. 14-methyl-pentadecanoyl-ACP[acyl-carrier-protein] transferase (EC 2.3.1.180), encoded by WP_001044784.1 or SAG0135_RS16130. MetaNetX MNXR53365.
- 15-methyl-hexa-decanoyl-ACP + Coenzyme A <=> acyl carrier protein + fa11coa, Iso-C17:0 CoA Isoheptadecanoyl-CoA in the cytosol. 15-methyl-hexa-decanoyl-ACP[acyl-carrier-protein] transferase (EC 2.3.1.180), encoded by SAG0135_RS16130 or WP_001044784.1. MetaNetX MNXR53363.
- 13-methyl-tetra-decanoyl-ACP + Coenzyme A <=> acyl carrier protein + fa3coa,Iso-C15:0 CoA Isopentadecanoyl-CoA in the cytosol. 13-methyl-tetra-decanoyl-ACP[acyl-carrier-protein] transferase (EC 2.3.1.180), encoded by WP_001044784.1 or SAG0135_RS16130. MetaNetX MNXR53362.
- 12-methyl-tridecanoyl-ACP + Coenzyme A <=> acyl carrier protein + fa1coa,Iso-C14:0 CoA Isotetradecanoyl-CoA in the cytosol. 12-methyl-tridecanoyl-ACP[acyl-carrier-protein] transferase (EC 2.3.1.180), encoded by SAG0135_RS16130 or WP_001044784.1. MetaNetX MNXR53364.
- acyl carrier protein + Isovaleryl-CoA <=> 3-methylbutanoyl-ACP,isovaleryl-ACP + Coenzyme A in the cytosol. 3-methylbutanoyl-CoA[acyl-carrier-protein] transferase (EC 2.3.1.180), encoded by SAG0135_RS16130 or WP_001044784.1. MetaNetX MNXR53358.
- Coenzyme A + Palmitoyl-ACP (n-C16:0ACP) <=> acyl carrier protein + Palmitoyl-CoA (n-C16:0CoA) in the cytosol. hexadecanoyl-ACP[acyl-carrier-protein] transferase (EC 2.3.1.180), encoded by WP_001044784.1 or SAG0135_RS16130. MetaNetX MNXR78083.
- Coenzyme A + Octadecanoyl-ACP (n-C18:0ACP) <=> acyl carrier protein + Stearoyl-CoA (n-C18:0CoA) in the cytosol. stearyl-ACP[acyl-carrier-protein] transferase (EC 2.3.1.180), encoded by WP_001044784.1 or SAG0135_RS16130. MetaNetX MNXR53368.
- Coenzyme A + Myristoyl-ACP (n-C14:0ACP) <=> acyl carrier protein + Tetradecanoyl-CoA (n-C14:0CoA) in the cytosol. tetradecanoyl-ACP[acyl-carrier-protein] transferase (EC 2.3.1.180), encoded by WP_001044784.1 or SAG0135_RS16130. MetaNetX MNXR53366.
- 1-tetradecanoyl-sn-glycerol 3-phosphate + Tetradecanoyl-CoA (n-C14:0CoA) => Coenzyme A + 1,2-ditetradecanoyl-sn-glycerol 3-phosphate in the cytosol. myristoyl-1-acylglycerol-3-phosphate O-acyltransferase (EC 2.3.1.51), encoded by SAG0135_RS16765 or WP_000500218.1. MetaNetX MNXR94333.
- CTP + proton + 1,2-ditetradecanoyl-sn-glycerol 3-phosphate => CDP-1,2-ditetradecanoylglycerol + Diphosphate in the cytosol. CDP-diacylglycerol synthetase (n-C14:0) (EC 2.7.7.41), encoded by WP_000664687.1 or SAG0135_RS15715. MetaNetX MNXR82152.
- CDP-1,2-ditetradecanoylglycerol + Glycerol 3-phosphate => CMP + proton + Phosphatidylglycerophosphate (ditetradecanoyl, n-C14:0) in the cytosol. Phosphatidylglycerol synthase (n-C14:0) (EC 2.7.8.5), encoded by SAG0135_RS15280 or WP_000239225.1. MetaNetX MNXR69693.
- Water + Phosphatidylglycerophosphate (ditetradecanoyl, n-C14:0) => Phosphatidylglycerol (ditetradecanoyl, n-C14:0) + hydrogenphosphate in the cytosol. phosphatidylglycerol phosphate phosphatase (n-C14:0) (EC 3.1.3.27), encoded by SAG0135_RS14205. MetaNetX MNXR94243.
- 2 Phosphatidylglycerol (ditetradecanoyl, n-C14:0) <=> cardiolipin (tetratetradecanoyl, n-C14:0) + Glycerol in the cytosol. myristoyl-cardiolipin synthase (EC 2.7.8.-), encoded by SAG0135_RS20335. MetaNetX MNXR94338.
- 2 Phosphatidylglycerol (dihexadecanoyl, n-C16:0) <=> cardiolipin (tetrahexadecanoyl, n-C16:0) + Glycerol in the cytosol. palmitoyl-cardiolipin synthase (EC 2.7.8.-), encoded by SAG0135_RS20335. MetaNetX MNXR80553.
- 2 Phosphatidylglycerol (dioctadecanoyl, n-C18:0) <=> cardiolipin (tetraoctadecanoyl, n-C18:0) + Glycerol in the cytosol. stearoyl-cardiolipin synthase (EC 2.7.8.-), encoded by SAG0135_RS20335. MetaNetX MNXR80555.
- 2 Phosphatidylglycerol (12-methyl-tetradecanoyl, anteiso-C15) <=> cardiolipin (12-methyl-tetradecanoyl, anteiso-C15) + Glycerol in the cytosol. anteisopentadecanoyl-cardiolipin synthase (EC 2.7.8.-), encoded by SAG0135_RS20335. MetaNetX MNXR80560.
- 2 Phosphatidylglycerol (14-methyl-hexadecanoyl, anteiso-C17) <=> cardiolipin (14-methyl-hexadecanoyl, anteiso-C17) + Glycerol in the cytosol. anteisoheptadecanoyl-cardiolipin synthase (EC 2.7.8.-), encoded by SAG0135_RS20335. MetaNetX MNXR80557.
- 2 Phosphatidylglycerol (12-methyltridecanoyl, iso-C14) <=> cardiolipin (12-methyl-tridecanoyl, iso-C14) + Glycerol in the cytosol. isotetradecanoyl-cardiolipin synthase (EC 2.7.8.-), encoded by SAG0135_RS20335. MetaNetX MNXR80558.
- 2 Phosphatidylglycerol (13-methyltetradecanoyl, iso-C15) <=> cardiolipin (13-methyl-tetradecanoyl, iso-C15) + Glycerol in the cytosol. isopentadecanoyl-cardiolipin synthase (EC 2.7.8.-), encoded by SAG0135_RS20335. MetaNetX MNXR80559.
- 2 Phosphatidylglycerol (14-methylpentadecanoyl, iso-C16) <=> cardiolipin (14-methyl-pentadecanoyl, iso-C16) + Glycerol in the cytosol. isohexadecanoyl-cardiolipin synthase (EC 2.7.8.-), encoded by SAG0135_RS20335. MetaNetX MNXR80561.
- 2 Phosphatidylglycerol (15-methyl-hexadecanoyl, iso-C17) <=> cardiolipin (15-methyl-hexadecanoyl, iso-C17) + Glycerol in the cytosol. isoheptadecanoyl-cardiolipin synthase (EC 2.7.8.-), encoded by SAG0135_RS20335. MetaNetX MNXR80556.
- Glycerol + Nicotinamide adenine dinucleotide => glycerone + proton + Nicotinamide adenine dinucleotide - reduced in the cytosol. Glycerol dehydrogenase (EC 1.1.1.6), encoded by (SAG0135_RS20120 or WP_000210836.1 or WP_000862116.1 or SAG0135_RS14550) or (WP_000210836.1 or SAG0135_RS20120 or SAG0135_RS14550 or WP_000862116.1). MetaNetX MNXR69172.
- ATP + Glycerol => ADP + Glycerol 3-phosphate + proton in the cytosol. Glycerol Kinase (EC 2.7.1.30), encoded by SAG0135_RS14840 or glpK [WP_000093527.1]. Rhea 21647; KEGG R00847; MetaNetX MNXR100348.
- Dodecanoyl-ACP (n-C12:0ACP) + Glycerol 3-phosphate => 1-acyl-sn-glycerol 3-phosphate(2-) + acyl carrier protein in the cytosol. glycerol-3-phosphate acyltransferase (C12:0) (EC 2.3.1.15), encoded by unknown gene and SAG0135_RS21140. MetaNetX MNXR55513.
- 1-acyl-sn-glycerol 3-phosphate(2-) + Dodecanoyl-ACP (n-C12:0ACP) => acyl carrier protein + 1,2-didodecanoyl-sn-glycerol 3-phosphate in the cytosol. 1-tetradecanoyl-sn-glycerol 3-phosphate O-acyltransferase (n-C12:0) (EC 2.3.1.51), encoded by SAG0135_RS16765 or WP_000500218.1. MetaNetX MNXR68311.
- CTP + proton + 1,2-didodecanoyl-sn-glycerol 3-phosphate => CDP-1,2-didodecanoylglycerol + Diphosphate in the cytosol. CDP-diacylglycerol synthetase (n-C12:0) (EC 2.7.7.41), encoded by SAG0135_RS15715 or WP_000664687.1. MetaNetX MNXR68647.
- CDP-1,2-didodecanoylglycerol + Glycerol 3-phosphate => CMP + proton + Phosphatidylglycerophosphate (didodecanoyl, n-C12:0) in the cytosol. Phosphatidylglycerol synthase (n-C12:0) (EC 2.7.8.5), encoded by WP_000239225.1 or SAG0135_RS15280. MetaNetX MNXR69692.
- Water + Phosphatidylglycerophosphate (didodecanoyl, n-C12:0) => Phosphatidylglycerol (didodecanoyl, n-C12:0) + hydrogenphosphate in the cytosol. phosphatidylglycerol phosphate phosphatase (n-C14:0) (EC 3.1.3.27), encoded by SAG0135_RS14205. MetaNetX MNXR69680.
- Glycerol 3-phosphate + Myristoyl-ACP (n-C14:0ACP) => 1-tetradecanoyl-sn-glycerol 3-phosphate + acyl carrier protein in the cytosol. glycerol-3-phosphate acyltransferase (C14:0) (EC 2.3.1.15), encoded by unknown gene and SAG0135_RS21140. MetaNetX MNXR69065.
- 1-tetradecanoyl-sn-glycerol 3-phosphate + Myristoyl-ACP (n-C14:0ACP) => acyl carrier protein + 1,2-ditetradecanoyl-sn-glycerol 3-phosphate in the cytosol. 1-tetradecanoyl-sn-glycerol 3-phosphate O-acyltransferase (n-C14:0) (EC 2.3.1.51), encoded by SAG0135_RS16765 or WP_000500218.1. MetaNetX MNXR81582.
- Glycerol 3-phosphate + cis-tetradec-7-enoyl-[acyl-carrier protein] (n-C14:1) => 1-tetradec-7-enoyl-sn-glycerol 3-phosphate + acyl carrier protein in the cytosol. glycerol-3-phosphate acyltransferase (C14:1) (EC 2.3.1.15), encoded by SAG0135_RS21140 and unknown gene. MetaNetX MNXR69066.
- 1-tetradec-7-enoyl-sn-glycerol 3-phosphate + cis-tetradec-7-enoyl-[acyl-carrier protein] (n-C14:1) => acyl carrier protein + 1,2-ditetradec-7-enoyl-sn-glycerol 3-phosphate in the cytosol. 1-tetradec-7-enoyl-sn-glycerol 3-phosphate O-acyltransferase (n-C14:1) (EC 2.3.1.51), encoded by WP_000500218.1 or SAG0135_RS16765. MetaNetX MNXR68313.
- CTP + proton + 1,2-ditetradec-7-enoyl-sn-glycerol 3-phosphate => CDP-1,2-ditetradec-7-enoylglycerol + Diphosphate in the cytosol. CDP-diacylglycerol synthetase (n-C14:1) (EC 2.7.7.41), encoded by SAG0135_RS15715 or WP_000664687.1. MetaNetX MNXR68649.
- CDP-1,2-ditetradec-7-enoylglycerol + Glycerol 3-phosphate => CMP + proton + Phosphatidylglycerophosphate (ditetradec-7-enoyl, n-C14:1) in the cytosol. Phosphatidylglycerol synthase (n-C14:1) (EC 2.7.8.5), encoded by WP_000239225.1 or SAG0135_RS15280. MetaNetX MNXR69694.
- Water + Phosphatidylglycerophosphate (ditetradec-7-enoyl, n-C14:1) => Phosphatidylglycerol (ditetradec-7-enoyl, n-C14:1) + hydrogenphosphate in the cytosol. phosphatidylglycerol phosphate phosphatase (n-C14:1) (EC 3.1.3.27), encoded by SAG0135_RS14205. MetaNetX MNXR94244.
- Glycerol 3-phosphate + Palmitoyl-ACP (n-C16:0ACP) => 1-hexadecanoyl-sn-glycerol 3-phosphate + acyl carrier protein in the cytosol. glycerol-3-phosphate acyltransferase (C16:0) (EC 2.3.1.15), encoded by unknown gene and SAG0135_RS21140. MetaNetX MNXR69067.
- 1-hexadecanoyl-sn-glycerol 3-phosphate + Palmitoyl-CoA (n-C16:0CoA) => Coenzyme A + 1,2-dihexadecanoyl-sn-glycerol 3-phosphate in the cytosol. palmitoyl-1-acylglycerol-3-phosphate O-acyltransferase (EC 2.3.1.51), encoded by SAG0135_RS16765 or WP_000500218.1. MetaNetX MNXR94332.
- CTP + proton + 1,2-dihexadecanoyl-sn-glycerol 3-phosphate => CDP-1,2-dihexadecanoylglycerol + Diphosphate in the cytosol. CDP-diacylglycerol synthetase (n-C16:0) (EC 2.7.7.41), encoded by SAG0135_RS15715 or WP_000664687.1. MetaNetX MNXR82153.
- CDP-1,2-dihexadecanoylglycerol + Glycerol 3-phosphate => CMP + proton + Phosphatidylglycerophosphate (dihexadecanoyl, n-C16:0) in the cytosol. Phosphatidylglycerol synthase (n-C16:0) (EC 2.7.8.5), encoded by WP_000239225.1 or SAG0135_RS15280. MetaNetX MNXR69695.
- Water + Phosphatidylglycerophosphate (dihexadecanoyl, n-C16:0) => Phosphatidylglycerol (dihexadecanoyl, n-C16:0) + hydrogenphosphate in the cytosol. phosphatidylglycerol phosphate phosphatase (n-C16:0) (EC 3.1.3.27), encoded by SAG0135_RS14205. MetaNetX MNXR69683.
- 1-hexadecanoyl-sn-glycerol 3-phosphate + Palmitoyl-ACP (n-C16:0ACP) => acyl carrier protein + 1,2-dihexadecanoyl-sn-glycerol 3-phosphate in the cytosol. 1-hexadecanoyl-sn-glycerol 3-phosphate O-acyltransferase (n-C16:0) (EC 2.3.1.51), encoded by WP_000500218.1 or SAG0135_RS16765. MetaNetX MNXR81583.
- Glycerol 3-phosphate + cis-hexadec-9-enoyl-[acyl-carrier protein] (n-C16:1) => 1-hexadec-9-enoyl-sn-glycerol 3-phosphate + acyl carrier protein in the cytosol. glycerol-3-phosphate acyltransferase (C16:1) (EC 2.3.1.15), encoded by unknown gene and SAG0135_RS21140. MetaNetX MNXR82925.
- 1-hexadec-9-enoyl-sn-glycerol 3-phosphate + cis-hexadec-9-enoyl-[acyl-carrier protein] (n-C16:1) => acyl carrier protein + 1,2-dihexadec-9-enoyl-sn-glycerol 3-phosphate in the cytosol. 1-hexadec-7-enoyl-sn-glycerol 3-phosphate O-acyltransferase (n-C16:1) (EC 2.3.1.51), encoded by SAG0135_RS16765 or WP_000500218.1. MetaNetX MNXR81585.
- CTP + proton + 1,2-dihexadec-9-enoyl-sn-glycerol 3-phosphate => CDP-1,2-dihexadec-9-enoylglycerol + Diphosphate in the cytosol. CDP-diacylglycerol synthetase (n-C16:1) (EC 2.7.7.41), encoded by SAG0135_RS15715 or WP_000664687.1. MetaNetX MNXR68652.
- CDP-1,2-dihexadec-9-enoylglycerol + Glycerol 3-phosphate => CMP + proton + Phosphatidylglycerophosphate (dihexadec-9-enoyl, n-C16:1) in the cytosol. Phosphatidylglycerol synthase (n-C16:1) (EC 2.7.8.5), encoded by WP_000239225.1 or SAG0135_RS15280. MetaNetX MNXR69697.
- Water + Phosphatidylglycerophosphate (dihexadec-9-enoyl, n-C16:1) => Phosphatidylglycerol (dihexadec-9-enoyl, n-C16:1) + hydrogenphosphate in the cytosol. phosphatidylglycerol phosphate phosphatase (n-C16:1) (EC 3.1.3.27), encoded by SAG0135_RS14205. MetaNetX MNXR69685.
- Glycerol 3-phosphate + Octadecanoyl-ACP (n-C18:0ACP) => 1-octadecanoyl-sn-glycerol 3-phosphate + acyl carrier protein in the cytosol. glycerol-3-phosphate acyltransferase (C18:0) (EC 2.3.1.15), encoded by SAG0135_RS21140 and unknown gene. MetaNetX MNXR82926.
- 1-octadecanoyl-sn-glycerol 3-phosphate + Stearoyl-CoA (n-C18:0CoA) => Coenzyme A + 1,2-dioctadecanoyl-sn-glycerol 3-phosphate in the cytosol. stearoyl-1-acylglycerol-3-phosphate O-acyltransferase (EC 2.3.1.51), encoded by SAG0135_RS16765 or WP_000500218.1. MetaNetX MNXR94334.
- CTP + proton + 1,2-dioctadecanoyl-sn-glycerol 3-phosphate => CDP-1,2-dioctadecanoylglycerol + Diphosphate in the cytosol. CDP-diacylglycerol synthetase (n-C18:0) (EC 2.7.7.41), encoded by WP_000664687.1 or SAG0135_RS15715. MetaNetX MNXR82154.
- CDP-1,2-dioctadecanoylglycerol + Glycerol 3-phosphate => CMP + proton + Phosphatidylglycerophosphate (dioctadecanoyl, n-C18:0) in the cytosol. Phosphatidylglycerol synthase (n-C18:0) (EC 2.7.8.5), encoded by SAG0135_RS15280 or WP_000239225.1. MetaNetX MNXR69698.
- Water + Phosphatidylglycerophosphate (dioctadecanoyl, n-C18:0) => Phosphatidylglycerol (dioctadecanoyl, n-C18:0) + hydrogenphosphate in the cytosol. phosphatidylglycerol phosphate phosphatase (n-C18:0) (EC 3.1.3.27), encoded by SAG0135_RS14205. MetaNetX MNXR69686.
- CDP-1,2-dioctadecanoylglycerol + L-serine => CMP + proton + phosphatidylserine (dioctadecanoyl, n-C18:0) in the cytosol. Phosphatidylserine syntase (n-C18:0) (EC 2.7.8.8), no gene assigned. MetaNetX MNXR69817.
- proton + phosphatidylserine (dioctadecanoyl, n-C18:0) => Carbon dioxide + phosphatidylethanolamine (dioctadecanoyl, n-C18:0) in the cytosol. Phosphatidylserine decarboxylase (n-C18:0) (EC 4.1.1.65), no gene assigned. MetaNetX MNXR69806.
- Water + 1,2-dioctadecanoyl-sn-glycerol 3-phosphate => 1,2-Diacyl-sn-glycerol (dioctadecanoyl, n-C18:0) + hydrogenphosphate in the cytosol. Phosphatidate phosphatase (n-C18:0) (EC 3.1.3.4), no gene assigned. MetaNetX MNXR94236.
- 1,2-Diacyl-sn-glycerol (dioctadecanoyl, n-C18:0) + ATP => ADP + proton + 1,2-dioctadecanoyl-sn-glycerol 3-phosphate in the cytosol. diacylglycerol kinase (n-C18:0) (EC 2.7.1.107), encoded by WP_000744288.1 or SAG0135_RS18690 or WP_000833758.1. MetaNetX MNXR94183.
- 1-octadecanoyl-sn-glycerol 3-phosphate + Octadecanoyl-ACP (n-C18:0ACP) => acyl carrier protein + 1,2-dioctadecanoyl-sn-glycerol 3-phosphate in the cytosol. 1-octadecanoyl-sn-glycerol 3-phosphate O-acyltransferase (n-C18:0) (EC 2.3.1.51), encoded by SAG0135_RS16765 or WP_000500218.1. MetaNetX MNXR81586.
- Glycerol 3-phosphate + cis-octadec-11-enoyl-[acyl-carrier protein] (n-C18:1) => 1-octadec-11-enoyl-sn-glycerol 3-phosphate + acyl carrier protein in the cytosol. glycerol-3-phosphate acyltransferase (C18:1) (EC 2.3.1.15), encoded by unknown gene and SAG0135_RS21140. MetaNetX MNXR82928.
- 1-octadec-11-enoyl-sn-glycerol 3-phosphate + cis-octadec-11-enoyl-[acyl-carrier protein] (n-C18:1) => acyl carrier protein + 1,2-dioctadec-11-enoyl-sn-glycerol 3-phosphate in the cytosol. 1-octadec-7-enoyl-sn-glycerol 3-phosphate O-acyltransferase (n-C18:1) (EC 2.3.1.51), encoded by SAG0135_RS16765 or WP_000500218.1. MetaNetX MNXR81588.
- CTP + proton + 1,2-dioctadec-11-enoyl-sn-glycerol 3-phosphate => CDP-1,2-dioctadec-11-enoylglycerol + Diphosphate in the cytosol. CDP-diacylglycerol synthetase (n-C18:1) (EC 2.7.7.41), encoded by WP_000664687.1 or SAG0135_RS15715. MetaNetX MNXR68654.
- CDP-1,2-dioctadec-11-enoylglycerol + Glycerol 3-phosphate => CMP + proton + Phosphatidylglycerophosphate (dioctadec-11-enoyl, n-C18:1) in the cytosol. Phosphatidylglycerol synthase (n-C18:1) (EC 2.7.8.5), encoded by SAG0135_RS15280 or WP_000239225.1. MetaNetX MNXR69699.
- Water + Phosphatidylglycerophosphate (dioctadec-11-enoyl, n-C18:1) => Phosphatidylglycerol (dioctadec-11-enoyl, n-C18:1) + hydrogenphosphate in the cytosol. phosphatidylglycerol phosphate phosphatase (n-C18:1) (EC 3.1.3.27), encoded by SAG0135_RS14205. MetaNetX MNXR69687.
- fa4coa,Anteiso-C15:0 CoA Anteisopentadecanoyl-CoA + Glycerol 3-phosphate + proton => 1-anteisopentadecanoyl-sn-glycerol 3-phosphate (12-methyl-tetradecanoyl, anteiso-C15) + Coenzyme A in the cytosol. anteisopentadecanoyl-glycerol-3-phosphate O-acyltransferase (EC 2.3.1.15), encoded by unknown gene and SAG0135_RS21140. MetaNetX MNXR28666.
- 1-anteisopentadecanoyl-sn-glycerol 3-phosphate (12-methyl-tetradecanoyl, anteiso-C15) + fa4coa,Anteiso-C15:0 CoA Anteisopentadecanoyl-CoA => Coenzyme A + proton + 1,2-dianteisopentadecanoyl-sn-glycerol 3-phosphate (12-methyl-tetradecanoyl, anteiso-C15) in the cytosol. anteisopentadecanoyl-1-acylglycerol-3-phosphate O-acyltransferase (EC 2.3.1.51), encoded by WP_000500218.1 or SAG0135_RS16765. MetaNetX MNXR28675.
- CTP + proton + 1,2-dianteisopentadecanoyl-sn-glycerol 3-phosphate (12-methyl-tetradecanoyl, anteiso-C15) => CDP-1,2-dianteisopentadecanoylglycerol (12-methyl-tetradecanoyl, anteiso-C15) + Diphosphate in the cytosol. anteisopentadecanoyl-phosphatidate cytidylyltransferase (EC 2.7.7.41), encoded by SAG0135_RS15715 or WP_000664687.1. MetaNetX MNXR80505.
- CDP-1,2-dianteisopentadecanoylglycerol (12-methyl-tetradecanoyl, anteiso-C15) + Glycerol 3-phosphate => CMP + proton + Phosphatidylglycerophosphate (12-methyl-tetradecanoyl, anteiso-C15) in the cytosol. anteisopentadecanoyl-CDPdiacylglycerolsn-glycerol-3-phosphate 3-phosphatidyltransferase (EC 2.7.8.5), encoded by WP_000239225.1 or SAG0135_RS15280. MetaNetX MNXR28720.
- Water + Phosphatidylglycerophosphate (12-methyl-tetradecanoyl, anteiso-C15) => Phosphatidylglycerol (12-methyl-tetradecanoyl, anteiso-C15) + hydrogenphosphate in the cytosol. anteisopentadecanoyl-Phosphatidylglycerophosphate phosphohydrolase (EC 3.1.3.27), encoded by SAG0135_RS14205. MetaNetX MNXR28726.
- fa12coa,Anteiso-C17:0 CoA Anteisoheptadecanoyl-CoA + Glycerol 3-phosphate => 1-anteisoheptadecanoyl-sn-glycerol 3-phosphate (14-methyl-hexadecanoyl, anteiso-C17) + Coenzyme A in the cytosol. anteisoheptadecanoyl-glycerol-3-phosphate O-acyltransferase (EC 2.3.1.15), encoded by unknown gene and SAG0135_RS21140. MetaNetX MNXR28663.
- 1-anteisoheptadecanoyl-sn-glycerol 3-phosphate (14-methyl-hexadecanoyl, anteiso-C17) + fa12coa,Anteiso-C17:0 CoA Anteisoheptadecanoyl-CoA => Coenzyme A + 1,2-dianteisoheptadecanoyl-sn-glycerol 3-phosphate (14-methyl-hexadecanoyl, anteiso-C17) in the cytosol. anteisoheptadecanoyl-1-acylglycerol-3-phosphate O-acyltransferase (EC 2.3.1.51), encoded by SAG0135_RS16765 or WP_000500218.1. MetaNetX MNXR28671.
- CTP + proton + 1,2-dianteisoheptadecanoyl-sn-glycerol 3-phosphate (14-methyl-hexadecanoyl, anteiso-C17) => CDP-1,2-dianteisoheptadecanoylglycerol (14-methyl-hexadecanoyl, anteiso-C17) + Diphosphate in the cytosol. anteisoheptadecanoyl-phosphatidate cytidylyltransferase (EC 2.7.7.41), encoded by WP_000664687.1 or SAG0135_RS15715. MetaNetX MNXR80502.
- CDP-1,2-dianteisoheptadecanoylglycerol (14-methyl-hexadecanoyl, anteiso-C17) + Glycerol 3-phosphate => CMP + proton + Phosphatidylglycerophosphate (14-methyl-hexadecanoyl, anteiso-C17) in the cytosol. anteisoheptadecanoyl-CDPdiacylglycerolsn-glycerol-3-phosphate 3-phosphatidyltransferase (EC 2.7.8.5), encoded by WP_000239225.1 or SAG0135_RS15280. MetaNetX MNXR28717.
- Water + Phosphatidylglycerophosphate (14-methyl-hexadecanoyl, anteiso-C17) => Phosphatidylglycerol (14-methyl-hexadecanoyl, anteiso-C17) + hydrogenphosphate in the cytosol. anteisoheptadecanoyl-Phosphatidylglycerophosphate phosphohydrolase (EC 3.1.3.27), encoded by SAG0135_RS14205. MetaNetX MNXR28723.
- CDP-1,2-dianteisoheptadecanoylglycerol (14-methyl-hexadecanoyl, anteiso-C17) + L-serine => CMP + proton + Phosphatidylserine (14-methyl-hexadecanoyl, anteiso-C17) in the cytosol. anteisoheptadecanoyl-CDPdiacylglycerol-serine O-phosphatidyltransferase (EC 2.7.8.8), no gene assigned. MetaNetX MNXR28684.
- proton + Phosphatidylserine (14-methyl-hexadecanoyl, anteiso-C17) => Carbon dioxide + Phosphatidylethanolamine (14-methyl-hexadecanoyl, anteiso-C17) in the cytosol. anteisoheptadecanoyl-phosphatidylserine decarboxylase (EC 4.1.1.65), no gene assigned. MetaNetX MNXR28690.
- Water + 1,2-dianteisoheptadecanoyl-sn-glycerol 3-phosphate (14-methyl-hexadecanoyl, anteiso-C17) => 1,2-Dianteisoheptadecanoyl-sn-glycerol + hydrogenphosphate in the cytosol. anteisoheptadecanoyl-phosphatidic acid phosphatase (EC 3.1.3.4), no gene assigned. MetaNetX MNXR28696.
- 1,2-Dianteisoheptadecanoyl-sn-glycerol + UDPglucose <=> proton + Monoglucosyl-1,2 dianteisoheptadecanoylglycerol + UDP in the cytosol. anteisoheptadecanoyl-UDP-glucosyltransferase (monoglucosyl), no gene assigned. MetaNetX MNXR80529.
- Monoglucosyl-1,2 dianteisoheptadecanoylglycerol + UDPglucose <=> Diglucosyl-1,2 dianteisoheptadecanoylglycerol + proton + UDP in the cytosol. anteisoheptadecanoyl-UDP-glucosyltransferase (diglucosyl), no gene assigned. MetaNetX MNXR80520.
- 1,2-Dianteisoheptadecanoyl-sn-glycerol + ATP => ADP + proton + 1,2-dianteisoheptadecanoyl-sn-glycerol 3-phosphate (14-methyl-hexadecanoyl, anteiso-C17) in the cytosol. anteisoheptadecanoyl-Diacylglycerol kinase (EC 2.7.1.107), encoded by WP_000744288.1 or SAG0135_RS18690 or WP_000833758.1. MetaNetX MNXR28711.
- Glycerol 3-phosphate + proton + fa1coa,Iso-C14:0 CoA Isotetradecanoyl-CoA => 1-isotetradecanoyl-sn-glycerol 3-phosphate (12-methyl-tridecanoyl, iso-C14) + Coenzyme A in the cytosol. isotetradecanoyl-glycerol-3-phosphate O-acyltransferase (EC 2.3.1.15), encoded by SAG0135_RS21140 and unknown gene. MetaNetX MNXR28664.
- 1-isotetradecanoyl-sn-glycerol 3-phosphate (12-methyl-tridecanoyl, iso-C14) + fa1coa,Iso-C14:0 CoA Isotetradecanoyl-CoA => Coenzyme A + proton + 1,2-diisotetradecanoyl-sn-glycerol 3-phosphate (12-methyl-tridecanoyl, iso-C14) in the cytosol. isotetradecanoyl-1-acylglycerol-3-phosphate O-acyltransferase (EC 2.3.1.51), encoded by SAG0135_RS16765 or WP_000500218.1. MetaNetX MNXR28673.
- CTP + proton + 1,2-diisotetradecanoyl-sn-glycerol 3-phosphate (12-methyl-tridecanoyl, iso-C14) => CDP-1,2-diisotetradecanoylglycerol (12-methyl-tridecanoyl, iso-C14) + Diphosphate in the cytosol. isotetradecanoyl-phosphatidate cytidylyltransferase (EC 2.7.7.41), encoded by WP_000664687.1 or SAG0135_RS15715. MetaNetX MNXR80503.
- CDP-1,2-diisotetradecanoylglycerol (12-methyl-tridecanoyl, iso-C14) + Glycerol 3-phosphate => CMP + proton + Phosphatidylglycerophosphate (12-methyltridecanoyl, iso-C14) in the cytosol. isotetradecanoyl-CDPdiacylglycerolsn-glycerol-3-phosphate 3-phosphatidyltransferase (EC 2.7.8.5), encoded by SAG0135_RS15280 or WP_000239225.1. MetaNetX MNXR28718.
- Water + Phosphatidylglycerophosphate (12-methyltridecanoyl, iso-C14) => Phosphatidylglycerol (12-methyltridecanoyl, iso-C14) + hydrogenphosphate in the cytosol. isotetradecanoyl-Phosphatidylglycerophosphate phosphohydrolase (EC 3.1.3.27), encoded by SAG0135_RS14205. MetaNetX MNXR28724.
- Glycerol 3-phosphate + proton + fa3coa,Iso-C15:0 CoA Isopentadecanoyl-CoA => 1-isopentadecanoyl-sn-glycerol 3-phosphate (13-methyl-tetradecanoyl, iso-C15) + Coenzyme A in the cytosol. isopentadecanoyl-glycerol-3-phosphate O-acyltransferase (EC 2.3.1.15), encoded by unknown gene and SAG0135_RS21140. MetaNetX MNXR28665.
- 1-isopentadecanoyl-sn-glycerol 3-phosphate (13-methyl-tetradecanoyl, iso-C15) + fa3coa,Iso-C15:0 CoA Isopentadecanoyl-CoA => Coenzyme A + proton + 1,2-diisopentadecanoyl-sn-glycerol 3-phosphate (13-methyl-tetradecanoyl, iso-C15) in the cytosol. isopentadecanoyl-1-acylglycerol-3-phosphate O-acyltransferase (EC 2.3.1.51), encoded by SAG0135_RS16765 or WP_000500218.1. MetaNetX MNXR28674.
- CTP + proton + 1,2-diisopentadecanoyl-sn-glycerol 3-phosphate (13-methyl-tetradecanoyl, iso-C15) => CDP-1,2-diisopentadecanoylglycerol (13-methyl-tetradecanoyl, iso-C15) + Diphosphate in the cytosol. isopentadecanoyl-phosphatidate cytidylyltransferase (EC 2.7.7.41), encoded by SAG0135_RS15715 or WP_000664687.1. MetaNetX MNXR80504.
- CDP-1,2-diisopentadecanoylglycerol (13-methyl-tetradecanoyl, iso-C15) + Glycerol 3-phosphate => CMP + proton + Phosphatidylglycerophosphate (13-methyltetradecanoyl, iso-C15) in the cytosol. isopentadecanoyl-CDPdiacylglycerolsn-glycerol-3-phosphate 3-phosphatidyltransferase (EC 2.7.8.5), encoded by SAG0135_RS15280 or WP_000239225.1. MetaNetX MNXR28719.
- Water + Phosphatidylglycerophosphate (13-methyltetradecanoyl, iso-C15) => Phosphatidylglycerol (13-methyltetradecanoyl, iso-C15) + hydrogenphosphate in the cytosol. isopentadecanoyl-Phosphatidylglycerophosphate phosphohydrolase (EC 3.1.3.27), encoded by SAG0135_RS14205. MetaNetX MNXR28725.
- Glycerol 3-phosphate + proton + fa6coa,Iso-C16:0 CoA Isohexadecanoyl-CoA => 1-isohexadecanoyl-sn-glycerol 3-phosphate (14-methyl-pentadecanoyl, iso-C16) + Coenzyme A in the cytosol. isohexadecanoyl-glycerol-3-phosphate O-acyltransferase (EC 2.3.1.15), encoded by unknown gene and SAG0135_RS21140. MetaNetX MNXR28667.
- 1-isohexadecanoyl-sn-glycerol 3-phosphate (14-methyl-pentadecanoyl, iso-C16) + fa6coa,Iso-C16:0 CoA Isohexadecanoyl-CoA => Coenzyme A + proton + 1,2-diisohexadecanoyl-sn-glycerol 3-phosphate (14-methyl-pentadecanoyl, iso-C16) in the cytosol. isohexadecanoyl-1-acylglycerol-3-phosphate O-acyltransferase (EC 2.3.1.51), encoded by SAG0135_RS16765 or WP_000500218.1. MetaNetX MNXR28676.
- CTP + proton + 1,2-diisohexadecanoyl-sn-glycerol 3-phosphate (14-methyl-pentadecanoyl, iso-C16) => CDP-1,2-diisohexadecanoylglycerol (14-methyl-pentadecanoyl, iso-C16) + Diphosphate in the cytosol. isohexadecanoyl-phosphatidate cytidylyltransferase (EC 2.7.7.41), encoded by WP_000664687.1 or SAG0135_RS15715. MetaNetX MNXR80506.
- CDP-1,2-diisohexadecanoylglycerol (14-methyl-pentadecanoyl, iso-C16) + Glycerol 3-phosphate => CMP + proton + Phosphatidylglycerophosphate (14-methylpentadecanoyl, iso-C16) in the cytosol. isohexadecanoyl-CDPdiacylglycerolsn-glycerol-3-phosphate 3-phosphatidyltransferase (EC 2.7.8.5), encoded by WP_000239225.1 or SAG0135_RS15280. MetaNetX MNXR28721.
- Water + Phosphatidylglycerophosphate (14-methylpentadecanoyl, iso-C16) => Phosphatidylglycerol (14-methylpentadecanoyl, iso-C16) + hydrogenphosphate in the cytosol. isohexadecanoyl-Phosphatidylglycerophosphate phosphohydrolase (EC 3.1.3.27), encoded by SAG0135_RS14205. MetaNetX MNXR28727.
- Glycerol 3-phosphate + fa11coa, Iso-C17:0 CoA Isoheptadecanoyl-CoA => 1-isoheptadecanoyl-sn-glycerol 3-phosphate (15-methyl-hexadecanoyl, iso-C17) + Coenzyme A in the cytosol. isoheptadecanoyl-glycerol-3-phosphate O-acyltransferase (EC 2.3.1.15), encoded by SAG0135_RS21140 and unknown gene. MetaNetX MNXR28662.
- 1-isoheptadecanoyl-sn-glycerol 3-phosphate (15-methyl-hexadecanoyl, iso-C17) + fa11coa, Iso-C17:0 CoA Isoheptadecanoyl-CoA => Coenzyme A + 1,2-diisoheptadecanoyl-sn-glycerol 3-phosphate (15-methyl-hexadecanoyl, iso-C17) in the cytosol. isoheptadecanoyl-1-acylglycerol-3-phosphate O-acyltransferase (EC 2.3.1.51), encoded by WP_000500218.1 or SAG0135_RS16765. MetaNetX MNXR28672.
- CTP + proton + 1,2-diisoheptadecanoyl-sn-glycerol 3-phosphate (15-methyl-hexadecanoyl, iso-C17) => CDP-1,2-diisoheptadecanoylglycerol (15-methyl-hexadecanoyl, iso-C17) + Diphosphate in the cytosol. isoheptadecanoyl-phosphatidate cytidylyltransferase (EC 2.7.7.41), encoded by WP_000664687.1 or SAG0135_RS15715. MetaNetX MNXR80501.
- CDP-1,2-diisoheptadecanoylglycerol (15-methyl-hexadecanoyl, iso-C17) + Glycerol 3-phosphate => CMP + proton + Phosphatidylglycerophosphate (15-methyl-hexadecanoyl, iso-C17) in the cytosol. isoheptadecanoyl-CDPdiacylglycerolsn-glycerol-3-phosphate 3-phosphatidyltransferase (EC 2.7.8.5), encoded by SAG0135_RS15280 or WP_000239225.1. MetaNetX MNXR28716.
- Water + Phosphatidylglycerophosphate (15-methyl-hexadecanoyl, iso-C17) => Phosphatidylglycerol (15-methyl-hexadecanoyl, iso-C17) + hydrogenphosphate in the cytosol. isoheptadecanoyl-Phosphatidylglycerophosphate phosphohydrolase (EC 3.1.3.27), encoded by SAG0135_RS14205. MetaNetX MNXR28722.
- CDP-1,2-diisoheptadecanoylglycerol (15-methyl-hexadecanoyl, iso-C17) + L-serine => CMP + proton + Phosphatidylserine (15-methyl-hexadecanoyl, iso-C17) in the cytosol. isoheptadecanoyl-CDPdiacylglycerol-serine O-phosphatidyltransferase (EC 2.7.8.8), no gene assigned. MetaNetX MNXR28683.
- proton + Phosphatidylserine (15-methyl-hexadecanoyl, iso-C17) => Carbon dioxide + Phosphatidylethanolamine (15-methyl-hexadecanoyl, iso-C17) in the cytosol. isoheptadecanoyl-phosphatidylserine decarboxylase (EC 4.1.1.65), no gene assigned. MetaNetX MNXR28689.
- Water + 1,2-diisoheptadecanoyl-sn-glycerol 3-phosphate (15-methyl-hexadecanoyl, iso-C17) => 1,2-Diisoheptadecanoyl-sn-glycerol + hydrogenphosphate in the cytosol. isoheptadecanoyl-phosphatidic acid phosphatase (EC 3.1.3.4), no gene assigned. MetaNetX MNXR28695.
- 1,2-Diisoheptadecanoyl-sn-glycerol + ATP => ADP + proton + 1,2-diisoheptadecanoyl-sn-glycerol 3-phosphate (15-methyl-hexadecanoyl, iso-C17) in the cytosol. isoheptadecanoyl-Diacylglycerol kinase (EC 2.7.1.107), encoded by WP_000833758.1 or SAG0135_RS18690 or WP_000744288.1. MetaNetX MNXR28710.
- CTP + Glycerol 3-phosphate + proton => CDPglycerol + Diphosphate in the cytosol. glycerol-3-phosphate cytidylyltransferase (EC 2.7.7.39), no gene assigned. MetaNetX MNXR99874.
- Glycerol 3-phosphate + Nicotinamide adenine dinucleotide <=> Dihydroxyacetone phosphate + proton + Nicotinamide adenine dinucleotide - reduced in the cytosol. Glycerol-3-Phosphate Dehydrogenase (NAD) (EC 1.1.1.94), encoded by SAG0135_RS15830 or SAG0135_RS15830. MetaNetX MNXR2438.
- Dihydroxyacetone phosphate + Water => glycerone + hydrogenphosphate in the cytosol. Alkaline Phosphatase (EC 3.1.3.1), encoded by WP_000721256.1. MetaNetX MNXR662.
- Glycerol 3-phosphate + Nicotinamide adenine dinucleotide phosphate => Dihydroxyacetone phosphate + proton + Nicotinamide adenine dinucleotide phosphate - reduced in the cytosol. glycerol-3-phosphate dehydrogenase (NADP) (EC 1.1.1.94), encoded by SAG0135_RS15830 or SAG0135_RS15830. Rhea 11099; KEGG R00844; MetaNetX MNXR99877.
- Glycerol 3-phosphate + O2 => Dihydroxyacetone phosphate + Hydrogen peroxide in the cytosol. glycerol 3 phosphate oxidase (EC 1.1.3.21), encoded by glpO [WP_000396084.1] or SAG0135_RS14835. MetaNetX MNXR14674.
- CTP + D-Fructose 6-phosphate <=> CDP + D-Fructose 1,6-bisphosphate + proton in the cytosol. CTP:D-fructose-6-phosphate 1-phosphotransferase, encoded by SAG0135_RS15540.
- 1,2-Diacyl-sn-glycerol (didodecanoyl, n-C12:0) + ATP => ADP + proton + 1,2-didodecanoyl-sn-glycerol 3-phosphate in the cytosol. diacylglycerol kinase (n-C12:0) (EC 2.7.1.107), encoded by SAG0135_RS18690 or WP_000833758.1 or WP_000744288.1. MetaNetX MNXR94179.
- 1,2-Diacyl-sn-glycerol (ditetradecanoyl, n-C14:0) + ATP => ADP + proton + 1,2-ditetradecanoyl-sn-glycerol 3-phosphate in the cytosol. diacylglycerol kinase (n-C14:0) (EC 2.7.1.107), encoded by SAG0135_RS18690 or WP_000833758.1 or WP_000744288.1. MetaNetX MNXR94180.
- 1,2-Diacyl-sn-glycerol (ditetradec-7-enoyl, n-C14:1) + ATP => ADP + proton + 1,2-ditetradec-7-enoyl-sn-glycerol 3-phosphate in the cytosol. diacylglycerol kinase (n-C14:1) (EC 2.7.1.107), encoded by WP_000833758.1 or SAG0135_RS18690 or WP_000744288.1. MetaNetX MNXR94181.
- 1,2-Diacyl-sn-glycerol (dihexadecanoyl, n-C16:0) + ATP => ADP + proton + 1,2-dihexadecanoyl-sn-glycerol 3-phosphate in the cytosol. diacylglycerol kinase (n-C16:0) (EC 2.7.1.107), encoded by WP_000833758.1 or SAG0135_RS18690 or WP_000744288.1. MetaNetX MNXR82117.
- 1,2-Diacyl-sn-glycerol (dihexadec-9-enoyl, n-C16:1) + ATP => ADP + proton + 1,2-dihexadec-9-enoyl-sn-glycerol 3-phosphate in the cytosol. diacylglycerol kinase (n-C16:1) (EC 2.7.1.107), encoded by WP_000744288.1 or SAG0135_RS18690 or WP_000833758.1. MetaNetX MNXR94182.
- 1,2-Diacyl-sn-glycerol (dioctadec-11-enoyl, n-C18:1) + ATP => ADP + proton + 1,2-dioctadec-11-enoyl-sn-glycerol 3-phosphate in the cytosol. diacylglycerol kinase (n-C18:1) (EC 2.7.1.107), encoded by WP_000744288.1 or WP_000833758.1 or SAG0135_RS18690. MetaNetX MNXR94184.
- (2-Aminoethyl)phosphonate + CTP + proton => CMP-2-aminoethylphosphonate + Diphosphate in the cytosol. Ethanolamine-Phosphate Cytidylyltransferase (EC 2.7.7.14), encoded by SAG0135_RS19405.
- sn-Glycero-3-phosphocholine + Water => Choline + Glycerol 3-phosphate + proton in the cytosol. Glycerophosphodiester Phosphodiesterase (Glycerophosphocholine) (EC 3.1.4.2, 3.1.4.46), encoded by SAG0135_RS22550 or WP_000942615.1. Rhea 16064; KEGG R01030; MetaNetX MNXR100410.
- Choline + Nicotinamide adenine dinucleotide phosphate <=> betaine aldehyde + proton + Nicotinamide adenine dinucleotide phosphate - reduced in the cytosol. Choline dehydrogenase (NADP), encoded by WP_001200715.1 or SAG0135_RS14100.
- ATP + Choline => ADP + choline phosphate(1-) + proton in the cytosol. Choline Kinase (EC 2.7.1.32), encoded by SAG0135_RS13675 or WP_000659714.1. Rhea 12840; KEGG R01021; MetaNetX MNXR96702.
- sn-Glycero-3-phosphoethanolamine + Water => Ethanolamine + Glycerol 3-phosphate + proton in the cytosol. Glycerophosphodiester phosphodiesterase (Glycerophosphoethanolamine) (EC 3.1.4.46), encoded by WP_000942615.1 or SAG0135_RS22550. MetaNetX MNXR2803.
- Glycerophosphoglycerol + Water => Glycerol 3-phosphate + Glycerol + proton in the cytosol. Glycerophosphodiester phosphodiesterase (Glycerophosphoglycerol) (EC 3.1.4.46), encoded by SAG0135_RS22550 or WP_000942615.1. MetaNetX MNXR69183.
- 1,2-Dianteisopentadecanoyl-sn-glycerol + ATP => ADP + proton + 1,2-dianteisopentadecanoyl-sn-glycerol 3-phosphate (12-methyl-tetradecanoyl, anteiso-C15) in the cytosol. anteisopentadecanoyl-Diacylglycerol kinase (EC 2.7.1.107), encoded by WP_000833758.1 or SAG0135_RS18690 or WP_000744288.1. MetaNetX MNXR28714.
- 1,2-Diisohexadecanoyl-sn-glycerol + ATP => ADP + proton + 1,2-diisohexadecanoyl-sn-glycerol 3-phosphate (14-methyl-pentadecanoyl, iso-C16) in the cytosol. isohexadecanoyl-Diacylglycerol kinase (EC 2.7.1.107), encoded by WP_000744288.1 or SAG0135_RS18690 or WP_000833758.1. MetaNetX MNXR28715.
- 1,2-Diisopentadecanoyl-sn-glycerol + ATP => ADP + proton + 1,2-diisopentadecanoyl-sn-glycerol 3-phosphate (13-methyl-tetradecanoyl, iso-C15) in the cytosol. isopentadecanoyl-Diacylglycerol kinase (EC 2.7.1.107), encoded by WP_000744288.1 or SAG0135_RS18690 or WP_000833758.1. MetaNetX MNXR28713.
- 1,2-Diisotetradecanoyl-sn-glycerol + ATP => ADP + proton + 1,2-diisotetradecanoyl-sn-glycerol 3-phosphate (12-methyl-tridecanoyl, iso-C14) in the cytosol. isotetradecanoyl-Diacylglycerol kinase (EC 2.7.1.107), encoded by SAG0135_RS18690 or WP_000833758.1 or WP_000744288.1. MetaNetX MNXR28712.
- 2-Acyl-Sn-Glycero-3-Phosphocholine <=> lysophosphatidylcholine in the cytosol. Lysolecithin 2,3-acylmutase, encoded by SAG0135_RS16245 or WP_000521431.1.
- N-methylethanolaminium phosphate(1-) + CTP + proton <=> CDP-N-methylethanolamine + Diphosphate in the cytosol. CTP:N-methylethanolamine-phosphate cytidylyltransferase, encoded by WP_001868335.1 or SAG0135_RS22930.
- CTP + O-phosphonatoethanaminium(1-) + proton => CDP-ethanolamine(1-) + Diphosphate in the cytosol. Phosphoethanolamine Cytidyltransferase (EC 2.7.7.14), encoded by SAG0135_RS19405. Rhea 24595; KEGG R02038; MetaNetX MNXR102498.
- 1-alkyl 2-acylglycerol + CDP-ethanolamine(1-) + proton => 1-alkyl 2-acylglycerol 3-phosphoethanolamine + CMP + Water in the cytosol. Alkyl Acylglycerol Phosphoethanolamine Transferase, encoded by mraY [WP_000480020.1] or SAG0135_RS14765.